One subsystem of AGORA2 Escherichia coli PA11, a genome-scale metabolic model of Escherichia coli PA11, version 2.01: 20 reactions and 13 genes.

reaction | equation | compartment | EC | gene rule | PMID
adenosylcobinamide-phosphate synthase | adenosyl-cobyric acid + 1-Aminopropan-2-ol + ATP → Adenosyl cobinamide + ADP + proton + hydrogenphosphate | cytosol | 6.3.1.10 | 1051349.3.1547.peg | -
Adenosyl cobinamide kinase | Adenosyl cobinamide + ATP → Adenosyl cobinamide phosphate + ADP + proton | cytosol | 2.7.1.156 | BB94_RS12065 | -
Adenosyl cobinamide phosphate guanyltransferase | Adenosyl cobinamide phosphate + GTP + proton → Adenosine-GDP-cobinamide + Diphosphate | cytosol | 2.7.1.156 | 1051349.3.2543_35.peg | -
Adenosylcobalamin 5-phosphate synthase | Adenosine-GDP-cobinamide + N1-(alpha-D-ribosyl)-5,6-dimethylbenzimidazole → Adenosylcobalamin + GMP + proton | cytosol | 3.1.3.73 | 1051349.3.2542_37.peg | -
cob(I)alamin adenosyltransferase | ATP + Cob(I)alamin + proton ⇌ Adenosylcobalamin + triphosphate(5-) | cytosol | 2.5.1.17 | - | -
Cobinamide adenyltransferase | ATP + Cobinamide + proton ⇌ Adenosyl cobinamide + triphosphate(5-) | cytosol | 2.5.1.17 | BB94_RS19285 or BB94_RS15585 | -
Adenosyl cobinamide kinase (GTP) | Adenosyl cobinamide + GTP → Adenosyl cobinamide phosphate + GDP + proton | cytosol | 2.7.1.156 | BB94_RS12065 | -
adenosylcobinamide-phosphate synthase | adenosyl-cobyric acid + D-1-Aminopropan-2-ol O-phosphate + ATP → Adenosyl cobinamide phosphate + ADP + proton + hydrogenphosphate | cytosol | 6.3.1.10 | 1051349.3.1547.peg | -
precorrin-4 C11-methyltransferase | S-Adenosyl-L-methionine + cobalt-precorrin 4 → S-Adenosyl-L-homocysteine + cobalt-precorrin 5 + proton | cytosol | 2.1.1.133 | - | -
S adenosyl L methionine precorrin 1 C methyltransferase | S-Adenosyl-L-methionine + Precorrin 1 ⇌ S-Adenosyl-L-homocysteine + dihydrosirohydrochlorin | cytosol | - | BB94_RS04810 | -
S adenosyl L methionine uroporphyrinogen III C methyltransferase | S-Adenosyl-L-methionine + Uroporphyrinogen III ⇌ S-Adenosyl-L-homocysteine + proton + Precorrin 1 | cytosol | - | BB94_RS04810 | -
sirohydrochlorin dehydrogenase (NAD) | dihydrosirohydrochlorin + Nicotinamide adenine dinucleotide → proton + Nicotinamide adenine dinucleotide - reduced + sirohydrochlorin | cytosol | 1.3.1.76, 2.1.1.107 | 1051349.3.4131_1.peg or 1051349.3.4131_1.peg | -
sirohydrochlorin ferrochelatase | Fe2+ + sirohydrochlorin → 3 proton + Siroheme | cytosol | 2.1.1.107, 1.3.1.76, 4.99.1.4 | BB94_RS04810 | -
precorrin-5 C1-methyltransferase | S-Adenosyl-L-methionine + cobalt-precorrin 5 + Water → Acetaldehyde + S-Adenosyl-L-homocysteine + cobalt-precorrin 6 + proton | cytosol | 2.1.1.- | - | -
Oxygen Independent coproporphyrinogen-III oxidase | 2 S-Adenosyl-L-methionine + Coproporphyrinogen III → 2 Carbon dioxide + 2 5-Deoxyadenosine + 2 L-methionine + Protoporphyrinogen IX | cytosol | 1.3.99.22 | BB94_RS02475 | -
protoporphyrinogen oxidase (anaerobic) | 3 Fumarate + Protoporphyrinogen IX → Protoporphyrin + 3 Succinate | cytosol | 1.3.3.4 | BB94_RS02550 | -
cob(II)yrinic acid a,c-diamide reductase | 2 Cob(II)yrinate a,c diamide + Nicotinamide adenine dinucleotide - reduced → 2 Cob(I)yrinate a,c diamide + proton + Nicotinamide adenine dinucleotide | cytosol | 1.16.8.1 | - | -
cob(I)yrinic acid a,c-diamide adenosyltransferase | ATP + Cob(I)yrinate a,c diamide + proton → Adenosyl cobyrinate diamide + triphosphate(5-) | cytosol | 2.5.1.17 | 1051349.3.1760_31.peg or 1051349.3.924_31.peg | -
L threonine kinase | ATP + L-threonine → ADP + proton + L-Threonine O-3-phosphate | cytosol | 2.7.1.177 | - | -
alpha-ribazole 5-phosphate phosphatase | N1-(5-Phospho-alpha-D-ribosyl)-5,6-dimethylbenzimidazole + Water → hydrogenphosphate + N1-(alpha-D-ribosyl)-5,6-dimethylbenzimidazole | cytosol | 3.1.3.- | BB94_RS19670 | -

Genes: 1051349.3.2543_35.peg, 1051349.3.1547.peg, BB94_RS12065, 1051349.3.2542_37.peg, BB94_RS19285, BB94_RS15585, BB94_RS02475, 1051349.3.1760_31.peg, 1051349.3.924_31.peg, BB94_RS04810, BB94_RS02550, BB94_RS19670, 1051349.3.4131_1.peg

Subsystem: Vitamin B12 metabolism